A KEGG organism pathway
Organism: Bacillus sp. N1-1 (Prokaryotes > Bacteria > Bacilli > Bacillus)
Genes are placed on KEGG's reference pathway by orthology. The organism may not use every step.
Only part of this genome's gene assignments is listed here.

## Reaction sequence 1 (genes listed for only part of it)
1) D-Glucose 1-phosphate => dTDP-glucose. dTTP + D-Glucose 1-phosphate <=> Diphosphate + dTDP-glucose (R02328, EC 2.7.7.24). Catalysed by glucose-1-phosphate thymidylyltransferase: GNK04_20980.
2) dTDP-glucose => dTDP-4-oxo-6-deoxy-D-glucose. dTDP-glucose <=> dTDP-4-oxo-6-deoxy-D-glucose + H2O (R06513, EC 4.2.1.46). Catalysed by dTDP-glucose 4,6-dehydratase: rfbB (GNK04_20970).
3) dTDP-4-oxo-6-deoxy-D-glucose => dTDP-4-dehydro-beta-L-rhamnose. Reaction R06514.
4) dTDP-4-dehydro-beta-L-rhamnose => dTDP-L-rhamnose. dTDP-L-rhamnose + NADP+ <=> dTDP-4-dehydro-beta-L-rhamnose + NADPH + H+ (R02777, EC 1.1.1.133). Catalysed by dTDP-4-dehydrorhamnose reductase: rfbD (GNK04_20965).

## Reaction sequence 2 (genes listed for only part of it)
1) D-Fructose 6-phosphate => D-Glucosamine 6-phosphate. L-Glutamine + D-Fructose 6-phosphate <=> L-Glutamate + D-Glucosamine 6-phosphate (R00768, EC 2.6.1.16). Catalysed by glutamine---fructose-6-phosphate transaminase (isomerizing): glmS (GNK04_01040).
2) D-Glucosamine 6-phosphate => alpha-D-Glucosamine 1-phosphate. Reaction R02060.
3) alpha-D-Glucosamine 1-phosphate => N-Acetyl-alpha-D-glucosamine 1-phosphate. Acetyl-CoA + alpha-D-Glucosamine 1-phosphate <=> CoA + N-Acetyl-alpha-D-glucosamine 1-phosphate (R05332, EC 2.3.1.157). Catalysed by bifunctional UDP-N-acetylglucosamine pyrophosphorylase / glucosamine-1-phosphate N-acetyltransferase: glmU (GNK04_00315).
4) N-Acetyl-alpha-D-glucosamine 1-phosphate => UDP-N-acetyl-alpha-D-glucosamine. UTP + N-Acetyl-alpha-D-glucosamine 1-phosphate <=> Diphosphate + UDP-N-acetyl-alpha-D-glucosamine (R00416, EC 2.7.7.23). Catalysed by bifunctional UDP-N-acetylglucosamine pyrophosphorylase / glucosamine-1-phosphate N-acetyltransferase: glmU.

## Reaction sequence 3 (genes listed for only part of it)
1) alpha-D-Glucose => alpha-D-Glucose 6-phosphate. ATP + alpha-D-Glucose <=> ADP + alpha-D-Glucose 6-phosphate (R01786, EC 2.7.1.2). Catalysed by glucokinase: GNK04_19500.
2) alpha-D-Glucose 6-phosphate => D-Glucose 1-phosphate. Reaction R00959.
3) D-Glucose 1-phosphate => UDP-glucose. UTP + D-Glucose 1-phosphate <=> Diphosphate + UDP-glucose (R00289, EC 2.7.7.9). Catalysed by UTP--glucose-1-phosphate uridylyltransferase: galU (GNK04_19710), galU (GNK04_20615).

## Further reactions
- GDP-mannose => GDP-4-dehydro-6-deoxy-D-mannose. GDP-mannose <=> GDP-4-dehydro-6-deoxy-D-mannose + H2O (R00888, EC 4.2.1.47). Catalysed by GDPmannose 4,6-dehydratase: gmd (GNK04_20915).
- UDP-glucose <=> UDP-alpha-D-galactose (R00291, EC 5.1.3.2). Catalysed by UDP-glucose 4-epimerase: galE (GNK04_19600), galE (GNK04_19670).
- D-Glucose 1-phosphate => ADP-glucose. ATP + D-Glucose 1-phosphate <=> Diphosphate + ADP-glucose (R00948, EC 2.7.7.27). Catalysed by glucose-1-phosphate adenylyltransferase: GNK04_11055.

The pathway described above: Biosynthesis of nucleotide sugars - Bacillus sp. N1-1
KEGG pathway bacn01250
Class: Pathway map

## Modules complete in this genome
- UDP-Glc biosynthesis, Glc => UDP-Glc (M00549)
- dTDP-L-Rha biosynthesis, Glc-1P => dTDP-L-Rha (M00793)
- UDP-GlcNAc biosynthesis, prokaryotes, Fru-6P => UDP-GlcNAc (M00909)
- UDP-MurNAc biosynthesis, Fru-6P => UDP-MurNAc (M00995)
